1639.993 (emmamglass/PATHGENN): One carbon pool by folate
Organism: Listeria monocytogenes
15 reactions and 14 genes.
The model file names no subsystems; reactions are grouped by the subsystem or pathway that their identifiers have in BiGG, VMH, KEGG or MetaCyc, so a group may be only a fragment of its pathway.
The model names genes by KEGG entries, such as rum:CK1_06990. These are probably homologs, not this organism's own genes.

1. 5-Formyltetrahydrofolate Cyclo-Ligase (rxn32228_c), EC 6.3.3.2
   5-Formyltetrahydrofolate + ATP → 5-10-Methenyltetrahydrofolate + ADP + Phosphate  (cytosol)
   Genes: rum:CK1_06990 or lki:LKI_09915 or lmo:lmo1336

2. N2-Formyl-N1-(5-phospho-D-ribosyl)glycinamide formyltransferase (rxn35343_c), EC 2.1.2.2
   2 H+ + Tetrahydrofolate + N-Formyl-GAR ⇌ H2O + 5-10-Methenyltetrahydrofolate + GAR  (cytosol)
   Genes: lmt:LMRG_02505

3. Methenyltetrahydrofolate Cyclohydrolase (rxn35246_c), EC 3.5.4.9
   H+ + 10-Formyltetrahydrofolate ⇌ H2O + 5-10-Methenyltetrahydrofolate  (cytosol)
   Genes: lmt:LMRG_00810 or pbk:Back11_04660

4. Methylenetetrahydrofolate Dehydrogenase (Nadp+) (rxn32777_c), EC 1.5.1.5
   NADPH + 5-10-Methenyltetrahydrofolate ⇌ NADP + 5-10-Methylenetetrahydrofolate  (cytosol)
   Genes: lmt:LMRG_00810 or pbk:Back11_04660

5. 5-Methyltetrahydrofolate:Nad+ Oxidoreductase (rxn35346_c), EC 1.5.1.20
   NADH + H+ + 5-10-Methylenetetrahydrofolate ⇌ NAD + 5-Methyltetrahydrofolate  (cytosol)
   Genes: bbar:RHAL1_02630

6. 5,10-methylenetetrahydrofolate reductase (FADH)-(NADP) (rxn31870_c), EC 1.5.1.20
   NADPH + H+ + 5-10-Methylenetetrahydrofolate ⇌ NADP + 5-Methyltetrahydrofolate  (cytosol)
   Genes: bbar:RHAL1_02630

7. RXN-6321 (rxn24149_c), EC 2.1.2.10
   H+ + 5-Formyltetrahydrofolate → H2O + 5-10-Methenyltetrahydrofolate  (cytosol)
   Genes: lmt:LMRG_00798

8. 10-Formyltetrahydrofolate:L-methionyl-tRNA N-formyltransferase (rxn30128_c), EC 2.1.2.9
   10-Formyltetrahydrofolate + L-Methionyl-tRNA ⇌ Tetrahydrofolate + N-Formylmethionyl-tRNA + H+  (cytosol)
   Genes: lmo:lmo1823 or eat:EAT1b_2867

9. Formate--Tetrahydrofolate Ligase (rxn31923_c), EC 6.3.4.3
   ATP + Formate + Tetrahydrofolate ⇌ ADP + Phosphate + 10-Formyltetrahydrofolate  (cytosol)
   Genes: asac:ATHSA_0965 or lmt:LMRG_01023

10. 5,6,7,8-Tetrahydrofolate:Nadp+ Oxidoreductase (rxn12649_c), EC 1.5.1.3
   Folate + 2 NADPH + 2 H+ ⇌ 2 NADP + Tetrahydrofolate  (cytosol)
   Genes: tpt:Tpet_1150 or lmo:lmo1873

11. 5,6,7,8-tetrahydrofolate:NADP+ oxidoreductase (rxn30104_c), EC 1.5.1.3
   NADP + Tetrahydrofolate ⇌ NADPH + H+ + Dihydrofolate  (cytosol)
   Genes: tpt:Tpet_1150 or lmo:lmo1873

12. Dihydrofolate:NAD+ oxidoreductase (rxn01601_c), EC 1.5.1.3
   NAD + Dihydrofolate ⇌ NADH + H+ + Folate  (cytosol)
   Genes: tpt:Tpet_1150 or lmo:lmo1873

13. 5,6,7,8-Tetrahydrofolate:NAD+ oxidoreductase (rxn14120_c), EC 1.5.1.3
   2 NAD + Tetrahydrofolate ⇌ 2 NADH + 2 H+ + Folate  (cytosol)
   Genes: tpt:Tpet_1150 or lmo:lmo1873

14. Dihydrofolate:NADP+ oxidoreductase (rxn01602_c), EC 1.5.1.3
   NADP + Dihydrofolate ⇌ NADPH + H+ + Folate  (cytosol)
   Genes: tpt:Tpet_1150 or lmo:lmo1873

15. 5,6,7,8-Tetrahydrofolate:NAD+ oxidoreductase (rxn32434_c), EC 1.5.1.3
   NADH + H+ + Dihydrofolate ⇌ NAD + Tetrahydrofolate  (cytosol)
   Genes: tpt:Tpet_1150 or lmo:lmo1873